blankName (saracardoso/Metabolic_Models): Transport reactions (part 5 of 20)
Organism: Homo sapiens
4034 reactions and 586 genes.

696. MAR05981
   citrulline [extracellular] + proline [cytosol] => citrulline [cytosol] + proline [extracellular]
   Genes: SLC7A9 and SLC7A6 and SLC3A1
   Evidence: PMID 14770309, 14770310 Closed in the default model.

697. MAR05881
   citrulline [cytosol] + Na+ [extracellular] + proline [extracellular] => citrulline [extracellular] + Na+ [cytosol] + proline [cytosol]
   Genes: SLC7A6
   Evidence: PMID 14770309, 14770310

698. MAR05983
   citrulline [extracellular] + valine [cytosol] => citrulline [cytosol] + valine [extracellular]
   Genes: SLC7A9 and SLC7A6 and SLC3A1
   Evidence: PMID 14770309, 14770310 Closed in the default model.

699. MAR05891
   citrulline [cytosol] + Na+ [extracellular] + valine [extracellular] => citrulline [extracellular] + Na+ [cytosol] + valine [cytosol]
   Genes: SLC7A6
   Evidence: PMID 14770309, 14770310

700. MAR05984
   citrulline [extracellular] + threonine [cytosol] => citrulline [cytosol] + threonine [extracellular]
   Genes: SLC7A9 and SLC7A6 and SLC3A1
   Evidence: PMID 14770309, 14770310 Closed in the default model.

701. MAR05896
   citrulline [cytosol] + Na+ [extracellular] + threonine [extracellular] => citrulline [extracellular] + Na+ [cytosol] + threonine [cytosol]
   Genes: SLC7A6
   Evidence: PMID 14770309, 14770310

702. MAR05985
   citrulline [extracellular] + homoserine [cytosol] => citrulline [cytosol] + homoserine [extracellular]
   Genes: SLC7A9 and SLC7A6 and SLC3A1
   Evidence: PMID 14770309, 14770310 Closed in the default model.

703. MAR05901
   citrulline [cytosol] + homoserine [extracellular] + Na+ [extracellular] => citrulline [extracellular] + homoserine [cytosol] + Na+ [cytosol]
   Genes: SLC7A6
   Evidence: PMID 14770309, 14770310

704. MAR05986
   citrulline [extracellular] + isoleucine [cytosol] => citrulline [cytosol] + isoleucine [extracellular]
   Genes: SLC7A9 and SLC7A6 and SLC3A1
   Evidence: PMID 14770309, 14770310 Closed in the default model.

705. MAR05906
   citrulline [cytosol] + isoleucine [extracellular] + Na+ [extracellular] => citrulline [extracellular] + isoleucine [cytosol] + Na+ [cytosol]
   Genes: SLC7A6
   Evidence: PMID 14770309, 14770310

706. MAR05092
   isoleucine [cytosol] => isoleucine [extracellular]
   Genes: (SLC7A8 and SLC3A2) or SLC7A2 or SLC7A5 or SLC36A1 or SLC7A1 or SLC43A1 or SLC7A7 or SLC7A3 or SLC43A2
   Evidence: PMID 12930836, 16288981, 911815, 10049700, 10574970, 11389679, 11557028, 11564694, 12824232, 14574404 Closed in the default model.

707. MAR05316
   isoleucine [extracellular] + Na+ [extracellular] => isoleucine [cytosol] + Na+ [cytosol]
   Genes: SLC6A15 or SLC6A19 or SLC6A14
   Evidence: PMID 12930836, 17322374 Closed in the default model.

708. MAR05472
   glycine [cytosol] + isoleucine [extracellular] <=> glycine [extracellular] + isoleucine [cytosol]
   Genes: SLC7A5
   Evidence: PMID 14770309, 14770310

709. MAR05320
   glycine [extracellular] + Na+ [extracellular] => glycine [cytosol] + Na+ [cytosol]
   Genes: SLC38A1 or SLC38A2 or SLC38A4 or SLC6A19 or SLC6A14
   Evidence: PMID 12845534, 10823827, 11452978, 15632147 Closed in the default model.

710. MAR05460
   glycine [cytosol] + serine [extracellular] => glycine [extracellular] + serine [cytosol]
   Genes: SLC7A5 or SLC7A10 or SLC3A2
   Evidence: PMID 14770309, 14770310 Closed in the default model.

711. MAR05462
   glycine [cytosol] + tryptophan [extracellular] <=> glycine [extracellular] + tryptophan [cytosol]
   Genes: SLC7A5
   Evidence: PMID 14770309, 14770310

712. MAR05463
   glycine [cytosol] + phenylalanine [extracellular] <=> glycine [extracellular] + phenylalanine [cytosol]
   Genes: SLC7A5
   Evidence: PMID 14770309, 14770310

713. MAR05464
   glycine [cytosol] + tyrosine [extracellular] <=> glycine [extracellular] + tyrosine [cytosol]
   Genes: SLC7A5
   Evidence: PMID 14770309, 14770310

714. MAR05466
   glycine [cytosol] + leucine [extracellular] <=> glycine [extracellular] + leucine [cytosol]
   Genes: SLC7A5
   Evidence: PMID 14770309, 14770310

715. MAR05467
   glycine [cytosol] + proline [extracellular] <=> glycine [extracellular] + proline [cytosol]
   Genes: SLC7A5
   Evidence: PMID 14770309, 14770310

716. MAR05469
   glycine [cytosol] + valine [extracellular] <=> glycine [extracellular] + valine [cytosol]
   Genes: SLC7A5
   Evidence: PMID 14770309, 14770310

717. MAR05471
   glycine [cytosol] + homoserine [extracellular] <=> glycine [extracellular] + homoserine [cytosol]
   Genes: SLC7A5
   Evidence: PMID 14770309, 14770310

718. MAR05588
   glutamine [cytosol] + glycine [extracellular] + Na+ [extracellular] => glutamine [extracellular] + glycine [cytosol] + Na+ [cytosol]
   Genes: SLC7A6 or SLC7A5
   Evidence: PMID 14770309, 14770310

719. MAR05493
   glutamine [cytosol] + leucine [extracellular] <=> glutamine [extracellular] + leucine [cytosol]
   Genes: SLC7A5
   Evidence: PMID 14770309, 14770310

720. MAR05494
   glutamine [cytosol] + proline [extracellular] <=> glutamine [extracellular] + proline [cytosol]
   Genes: SLC7A5
   Evidence: PMID 14770309, 14770310

721. MAR05496
   glutamine [cytosol] + valine [extracellular] <=> glutamine [extracellular] + valine [cytosol]
   Genes: SLC7A5
   Evidence: PMID 14770309, 14770310

722. MAR05498
   glutamine [cytosol] + homoserine [extracellular] <=> glutamine [extracellular] + homoserine [cytosol]
   Genes: SLC7A5
   Evidence: PMID 14770309, 14770310

723. MAR05499
   glutamine [cytosol] + isoleucine [extracellular] <=> glutamine [extracellular] + isoleucine [cytosol]
   Genes: SLC7A5
   Evidence: PMID 14770309, 14770310

724. MAR05617
   glutamine [extracellular] + glycine [cytosol] + Na+ [extracellular] => glutamine [cytosol] + glycine [extracellular] + Na+ [cytosol]
   Genes: SLC7A6 or SLC7A5
   Evidence: PMID 14770309, 14770310

725. MAR05497
   glutamine [cytosol] + threonine [extracellular] => glutamine [extracellular] + threonine [cytosol]
   Genes: SLC7A5 or SLC7A10 or SLC3A2
   Evidence: PMID 14770309, 14770310 Closed in the default model.

726. MAR05619
   glutamine [extracellular] + Na+ [extracellular] + serine [cytosol] => glutamine [cytosol] + Na+ [cytosol] + serine [extracellular]
   Genes: SLC7A6 or SLC1A5
   Evidence: PMID 14770309, 14770310

727. MAR05634
   glutamine [cytosol] + Na+ [extracellular] + serine [extracellular] => glutamine [extracellular] + Na+ [cytosol] + serine [cytosol]
   Genes: SLC7A6 or SLC1A5
   Evidence: PMID 14770309, 14770310

728. MAR05620
   glutamine [extracellular] + methionine [cytosol] + Na+ [extracellular] => glutamine [cytosol] + methionine [extracellular] + Na+ [cytosol]
   Genes: SLC7A6 or SLC7A5
   Evidence: PMID 14770309, 14770310

729. MAR05649
   glutamine [cytosol] + methionine [extracellular] + Na+ [extracellular] => glutamine [extracellular] + methionine [cytosol] + Na+ [cytosol]
   Genes: SLC7A6 or SLC7A5
   Evidence: PMID 14770309, 14770310

730. MAR05621
   glutamine [extracellular] + Na+ [extracellular] + tryptophan [cytosol] => glutamine [cytosol] + Na+ [cytosol] + tryptophan [extracellular]
   Genes: SLC7A6 or SLC7A5
   Evidence: PMID 14770309, 14770310

731. MAR05664
   glutamine [cytosol] + Na+ [extracellular] + tryptophan [extracellular] => glutamine [extracellular] + Na+ [cytosol] + tryptophan [cytosol]
   Genes: SLC7A6 or SLC7A5
   Evidence: PMID 14770309, 14770310

732. MAR05622
   glutamine [extracellular] + Na+ [extracellular] + phenylalanine [cytosol] => glutamine [cytosol] + Na+ [cytosol] + phenylalanine [extracellular]
   Genes: SLC7A6 or SLC7A5
   Evidence: PMID 14770309, 14770310

733. MAR05679
   glutamine [cytosol] + Na+ [extracellular] + phenylalanine [extracellular] => glutamine [extracellular] + Na+ [cytosol] + phenylalanine [cytosol]
   Genes: SLC7A6
   Evidence: PMID 14770309, 14770310

734. MAR05623
   glutamine [extracellular] + Na+ [extracellular] + tyrosine [cytosol] => glutamine [cytosol] + Na+ [cytosol] + tyrosine [extracellular]
   Genes: SLC7A6 or SLC7A5
   Evidence: PMID 14770309, 14770310

735. MAR05694
   glutamine [cytosol] + Na+ [extracellular] + tyrosine [extracellular] => glutamine [extracellular] + Na+ [cytosol] + tyrosine [cytosol]
   Genes: SLC7A6
   Evidence: PMID 14770309, 14770310

736. MAR05624
   cysteine [cytosol] + glutamine [extracellular] + Na+ [extracellular] => cysteine [extracellular] + glutamine [cytosol] + Na+ [cytosol]
   Genes: SLC7A6 or SLC1A5
   Evidence: PMID 14770309, 14770310

737. MAR05553
   cysteine [cytosol] + valine [extracellular] <=> cysteine [extracellular] + valine [cytosol]
   Genes: SLC7A5
   Evidence: PMID 14770309, 14770310

738. MAR05554
   cysteine [cytosol] + threonine [extracellular] <=> cysteine [extracellular] + threonine [cytosol]
   Genes: SLC7A5
   Evidence: PMID 14770309, 14770310

739. MAR05555
   cysteine [cytosol] + homoserine [extracellular] <=> cysteine [extracellular] + homoserine [cytosol]
   Genes: SLC7A5
   Evidence: PMID 14770309, 14770310

740. MAR05556
   cysteine [cytosol] + isoleucine [extracellular] <=> cysteine [extracellular] + isoleucine [cytosol]
   Genes: SLC7A5
   Evidence: PMID 14770309, 14770310

741. MAR05707
   cysteine [extracellular] + glycine [cytosol] + Na+ [extracellular] => cysteine [cytosol] + glycine [extracellular] + Na+ [cytosol]
   Genes: SLC7A6
   Evidence: PMID 14770309, 14770310

742. MAR05594
   cysteine [cytosol] + glycine [extracellular] + Na+ [extracellular] => cysteine [extracellular] + glycine [cytosol] + Na+ [cytosol]
   Genes: SLC7A6 or SLC7A5
   Evidence: PMID 14770309, 14770310

743. MAR05709
   cysteine [extracellular] + glutamine [cytosol] + Na+ [extracellular] => cysteine [cytosol] + glutamine [extracellular] + Na+ [cytosol]
   Genes: SLC7A6 or SLC1A5 or SLC1A4
   Evidence: PMID 14770309, 14770310

744. MAR05639
   cysteine [cytosol] + Na+ [extracellular] + serine [extracellular] => cysteine [extracellular] + Na+ [cytosol] + serine [cytosol]
   Genes: SLC7A6 or SLC1A5 or SLC1A4
   Evidence: PMID 14770309, 14770310

745. MAR05710
   cysteine [extracellular] + Na+ [extracellular] + serine [cytosol] => cysteine [cytosol] + Na+ [cytosol] + serine [extracellular]
   Genes: SLC7A6 or SLC1A5 or SLC1A4
   Evidence: PMID 14770309, 14770310

746. MAR05654
   cysteine [cytosol] + methionine [extracellular] + Na+ [extracellular] => cysteine [extracellular] + methionine [cytosol] + Na+ [cytosol]
   Genes: SLC7A6 or SLC7A5
   Evidence: PMID 14770309, 14770310

747. MAR05711
   cysteine [extracellular] + methionine [cytosol] + Na+ [extracellular] => cysteine [cytosol] + methionine [extracellular] + Na+ [cytosol]
   Genes: SLC7A6
   Evidence: PMID 14770309, 14770310

748. MAR05669
   cysteine [cytosol] + Na+ [extracellular] + tryptophan [extracellular] => cysteine [extracellular] + Na+ [cytosol] + tryptophan [cytosol]
   Genes: SLC7A6 or SLC7A5
   Evidence: PMID 14770309, 14770310

749. MAR05712
   cysteine [extracellular] + Na+ [extracellular] + tryptophan [cytosol] => cysteine [cytosol] + Na+ [cytosol] + tryptophan [extracellular]
   Genes: SLC7A6
   Evidence: PMID 14770309, 14770310

750. MAR05684
   cysteine [cytosol] + Na+ [extracellular] + phenylalanine [extracellular] => cysteine [extracellular] + Na+ [cytosol] + phenylalanine [cytosol]
   Genes: SLC7A6
   Evidence: PMID 14770309, 14770310

751. MAR05713
   cysteine [extracellular] + Na+ [extracellular] + phenylalanine [cytosol] => cysteine [cytosol] + Na+ [cytosol] + phenylalanine [extracellular]
   Genes: SLC7A6
   Evidence: PMID 14770309, 14770310

752. MAR05699
   cysteine [cytosol] + Na+ [extracellular] + tyrosine [extracellular] => cysteine [extracellular] + Na+ [cytosol] + tyrosine [cytosol]
   Genes: SLC7A6
   Evidence: PMID 14770309, 14770310

753. MAR05714
   cysteine [extracellular] + Na+ [extracellular] + tyrosine [cytosol] => cysteine [cytosol] + Na+ [cytosol] + tyrosine [extracellular]
   Genes: SLC7A6
   Evidence: PMID 14770309, 14770310

754. MAR05730
   cysteine [cytosol] + leucine [extracellular] + Na+ [extracellular] => cysteine [extracellular] + leucine [cytosol] + Na+ [cytosol]
   Genes: SLC7A6
   Evidence: PMID 14770309, 14770310

755. MAR05715
   cysteine [extracellular] + leucine [cytosol] + Na+ [extracellular] => cysteine [cytosol] + leucine [extracellular] + Na+ [cytosol]
   Genes: SLC7A6
   Evidence: PMID 14770309, 14770310

756. MAR05745
   cysteine [cytosol] + Na+ [extracellular] + proline [extracellular] => cysteine [extracellular] + Na+ [cytosol] + proline [cytosol]
   Genes: SLC7A6
   Evidence: PMID 14770309, 14770310

757. MAR05716
   cysteine [extracellular] + Na+ [extracellular] + proline [cytosol] => cysteine [cytosol] + Na+ [cytosol] + proline [extracellular]
   Genes: SLC7A6
   Evidence: PMID 14770309, 14770310

758. MAR05775
   cysteine [cytosol] + Na+ [extracellular] + valine [extracellular] => cysteine [extracellular] + Na+ [cytosol] + valine [cytosol]
   Genes: SLC7A6
   Evidence: PMID 14770309, 14770310

759. MAR05718
   cysteine [extracellular] + Na+ [extracellular] + valine [cytosol] => cysteine [cytosol] + Na+ [cytosol] + valine [extracellular]
   Genes: SLC7A6
   Evidence: PMID 14770309, 14770310

760. MAR05790
   cysteine [cytosol] + Na+ [extracellular] + threonine [extracellular] => cysteine [extracellular] + Na+ [cytosol] + threonine [cytosol]
   Genes: SLC7A6 or SLC1A5 or SLC1A4
   Evidence: PMID 14770309, 14770310

761. MAR05719
   cysteine [extracellular] + Na+ [extracellular] + threonine [cytosol] => cysteine [cytosol] + Na+ [cytosol] + threonine [extracellular]
   Genes: SLC7A6 or SLC1A5 or SLC1A4 or SLC7A11
   Evidence: PMID 14770309, 14770310

762. MAR05805
   cysteine [cytosol] + homoserine [extracellular] + Na+ [extracellular] => cysteine [extracellular] + homoserine [cytosol] + Na+ [cytosol]
   Genes: SLC7A6
   Evidence: PMID 14770309, 14770310

763. MAR05720
   cysteine [extracellular] + homoserine [cytosol] + Na+ [extracellular] => cysteine [cytosol] + homoserine [extracellular] + Na+ [cytosol]
   Genes: SLC7A6
   Evidence: PMID 14770309, 14770310

764. MAR05820
   cysteine [cytosol] + isoleucine [extracellular] + Na+ [extracellular] => cysteine [extracellular] + isoleucine [cytosol] + Na+ [cytosol]
   Genes: SLC7A6
   Evidence: PMID 14770309, 14770310

765. MAR05721
   cysteine [extracellular] + isoleucine [cytosol] + Na+ [extracellular] => cysteine [cytosol] + isoleucine [extracellular] + Na+ [cytosol]
   Genes: SLC7A6
   Evidence: PMID 14770309, 14770310

766. MAR05915
   cysteine [cytosol] + lysine [extracellular] => cysteine [extracellular] + lysine [cytosol]
   Genes: SLC7A9 and SLC7A6 and SLC3A1
   Evidence: PMID 14770309, 14770310 Closed in the default model.

767. MAR05867
   cysteine [extracellular] + lysine [cytosol] + Na+ [extracellular] => cysteine [cytosol] + lysine [extracellular] + Na+ [cytosol]
   Genes: SLC7A6
   Evidence: PMID 14770309, 14770310

768. MAR05947
   cysteine [cytosol] + ornithine [extracellular] => cysteine [extracellular] + ornithine [cytosol]
   Genes: SLC7A9 and SLC7A6 and SLC3A1
   Evidence: PMID 14770309, 14770310 Closed in the default model.

769. MAR05869
   cysteine [extracellular] + Na+ [extracellular] + ornithine [cytosol] => cysteine [cytosol] + Na+ [cytosol] + ornithine [extracellular]
   Genes: SLC7A6
   Evidence: PMID 14770309, 14770310

770. MAR05963
   cysteine [cytosol] + histidine [extracellular] => cysteine [extracellular] + histidine [cytosol]
   Genes: SLC7A9 and SLC7A6 and SLC3A1
   Evidence: PMID 14770309, 14770310 Closed in the default model.

771. MAR05870
   cysteine [extracellular] + histidine [cytosol] + Na+ [extracellular] => cysteine [cytosol] + histidine [extracellular] + Na+ [cytosol]
   Genes: SLC7A6
   Evidence: PMID 14770309, 14770310

772. MAR05121
   cysteine [cytosol] => cysteine [mitochondria]
   Evidence: PMID 911815, 12930836, 16288981

773. Transport of L-Cysteine with Symport of Sodium And Antiport of Proton by Snat5 Transporter
   cysteine [extracellular] + H+ [cytosol] + Na+ [extracellular] <=> cysteine [cytosol] + H+ [extracellular] + Na+ [cytosol]
   Genes: SLC38A5
   Evidence: PMID 12845534, 4652039, 18195088

774. MAR05333
   histidine [extracellular] + Na+ [extracellular] => histidine [cytosol] + Na+ [cytosol]
   Genes: SLC38A2 or SLC38A4 or SLC6A14
   Evidence: PMID 10823827, 12845534 Closed in the default model.

775. MAR05070
   histidine [cytosol] => histidine [extracellular]
   Genes: (SLC7A8 and SLC3A2) or SLC7A2 or SLC7A5 or SLC36A1 or SLC7A1 or SLC43A1 or SLC7A7 or SLC7A3 or SLC43A2
   Evidence: PMID 14770310, 11004451, 15465786, 16082501, 17466261, 7718542, 10049700, 10072483, 10391915, 10574970, 11311135, 11389679, 11557028, 11564694, 11742812, 11827462, 12117417, 12824232, 14574404, 7690540, 9751058, 9759917, 12883891, 16288981, 1904693, 4424190, 6432599, 9868191 Closed in the default model.

776. MAR05335
   H+ [cytosol] + histidine [extracellular] + 2 Na+ [extracellular] => H+ [extracellular] + histidine [cytosol] + 2 Na+ [cytosol]
   Genes: SLC38A3 Closed in the default model.

777. MAR05580
   histidine [cytosol] + lysine [extracellular] <=> histidine [extracellular] + lysine [cytosol]
   Genes: SLC7A6 or SLC7A5
   Evidence: PMID 14770309, 14770310

778. MAR05585
   histidine [cytosol] + ornithine [extracellular] <=> histidine [extracellular] + ornithine [cytosol]
   Genes: SLC7A6 or SLC7A5
   Evidence: PMID 14770309, 14770310

779. MAR05955
   glycine [cytosol] + histidine [extracellular] => glycine [extracellular] + histidine [cytosol]
   Genes: SLC7A9 and SLC7A6 and SLC3A1
   Evidence: PMID 14770309, 14770310 Closed in the default model.

780. MAR05589
   glycine [extracellular] + Na+ [extracellular] + serine [cytosol] => glycine [cytosol] + Na+ [cytosol] + serine [extracellular]
   Genes: SLC7A6 or SLC7A5
   Evidence: PMID 14770309, 14770310

781. MAR05470
   glycine [cytosol] + threonine [extracellular] => glycine [extracellular] + threonine [cytosol]
   Genes: SLC7A5 or SLC7A10 or SLC3A2
   Evidence: PMID 14770309, 14770310 Closed in the default model.

782. MAR05590
   glycine [extracellular] + methionine [cytosol] + Na+ [extracellular] => glycine [cytosol] + methionine [extracellular] + Na+ [cytosol]
   Genes: SLC7A6 or SLC7A5
   Evidence: PMID 14770309, 14770310

783. MAR05632
   glycine [cytosol] + Na+ [extracellular] + serine [extracellular] => glycine [extracellular] + Na+ [cytosol] + serine [cytosol]
   Genes: SLC7A6 or SLC7A5
   Evidence: PMID 14770309, 14770310

784. MAR05591
   glycine [extracellular] + Na+ [extracellular] + tryptophan [cytosol] => glycine [cytosol] + Na+ [cytosol] + tryptophan [extracellular]
   Genes: SLC7A6 or SLC7A5
   Evidence: PMID 14770309, 14770310

785. MAR05647
   glycine [cytosol] + methionine [extracellular] + Na+ [extracellular] => glycine [extracellular] + methionine [cytosol] + Na+ [cytosol]
   Genes: SLC7A6 or SLC7A5
   Evidence: PMID 14770309, 14770310

786. MAR05592
   glycine [extracellular] + Na+ [extracellular] + phenylalanine [cytosol] => glycine [cytosol] + Na+ [cytosol] + phenylalanine [extracellular]
   Genes: SLC7A6 or SLC7A5
   Evidence: PMID 14770309, 14770310

787. MAR05662
   glycine [cytosol] + Na+ [extracellular] + tryptophan [extracellular] => glycine [extracellular] + Na+ [cytosol] + tryptophan [cytosol]
   Genes: SLC7A6 or SLC7A5
   Evidence: PMID 14770309, 14770310

788. MAR05593
   glycine [extracellular] + Na+ [extracellular] + tyrosine [cytosol] => glycine [cytosol] + Na+ [cytosol] + tyrosine [extracellular]
   Genes: SLC7A6 or SLC7A5
   Evidence: PMID 14770309, 14770310

789. MAR05677
   glycine [cytosol] + Na+ [extracellular] + phenylalanine [extracellular] => glycine [extracellular] + Na+ [cytosol] + phenylalanine [cytosol]
   Genes: SLC7A6
   Evidence: PMID 14770309, 14770310

790. MAR05595
   glycine [extracellular] + leucine [cytosol] + Na+ [extracellular] => glycine [cytosol] + leucine [extracellular] + Na+ [cytosol]
   Genes: SLC7A6 or SLC7A5
   Evidence: PMID 14770309, 14770310

791. MAR05692
   glycine [cytosol] + Na+ [extracellular] + tyrosine [extracellular] => glycine [extracellular] + Na+ [cytosol] + tyrosine [cytosol]
   Genes: SLC7A6
   Evidence: PMID 14770309, 14770310

792. MAR05596
   glycine [extracellular] + Na+ [extracellular] + proline [cytosol] => glycine [cytosol] + Na+ [cytosol] + proline [extracellular]
   Genes: SLC7A6 or SLC7A5
   Evidence: PMID 14770309, 14770310

793. MAR05722
   glycine [cytosol] + leucine [extracellular] + Na+ [extracellular] => glycine [extracellular] + leucine [cytosol] + Na+ [cytosol]
   Genes: SLC7A6
   Evidence: PMID 14770309, 14770310

794. MAR05598
   glycine [extracellular] + Na+ [extracellular] + valine [cytosol] => glycine [cytosol] + Na+ [cytosol] + valine [extracellular]
   Genes: SLC7A6 or SLC7A5
   Evidence: PMID 14770309, 14770310

795. MAR05737
   glycine [cytosol] + Na+ [extracellular] + proline [extracellular] => glycine [extracellular] + Na+ [cytosol] + proline [cytosol]
   Genes: SLC7A6
   Evidence: PMID 14770309, 14770310

796. MAR05599
   glycine [extracellular] + Na+ [extracellular] + threonine [cytosol] => glycine [cytosol] + Na+ [cytosol] + threonine [extracellular]
   Genes: SLC7A6 or SLC7A5
   Evidence: PMID 14770309, 14770310

797. MAR05767
   glycine [cytosol] + Na+ [extracellular] + valine [extracellular] => glycine [extracellular] + Na+ [cytosol] + valine [cytosol]
   Genes: SLC7A6
   Evidence: PMID 14770309, 14770310

798. MAR05600
   glycine [extracellular] + homoserine [cytosol] + Na+ [extracellular] => glycine [cytosol] + homoserine [extracellular] + Na+ [cytosol]
   Genes: SLC7A6 or SLC7A5
   Evidence: PMID 14770309, 14770310

799. MAR05782
   glycine [cytosol] + Na+ [extracellular] + threonine [extracellular] => glycine [extracellular] + Na+ [cytosol] + threonine [cytosol]
   Genes: SLC7A6
   Evidence: PMID 14770309, 14770310

800. MAR05601
   glycine [extracellular] + isoleucine [cytosol] + Na+ [extracellular] => glycine [cytosol] + isoleucine [extracellular] + Na+ [cytosol]
   Genes: SLC7A6 or SLC7A5
   Evidence: PMID 14770309, 14770310

801. MAR05797
   glycine [cytosol] + homoserine [extracellular] + Na+ [extracellular] => glycine [extracellular] + homoserine [cytosol] + Na+ [cytosol]
   Genes: SLC7A6
   Evidence: PMID 14770309, 14770310

802. MAR05827
   glycine [extracellular] + lysine [cytosol] + Na+ [extracellular] => glycine [cytosol] + lysine [extracellular] + Na+ [cytosol]
   Genes: SLC7A6
   Evidence: PMID 14770309, 14770310

803. MAR05812
   glycine [cytosol] + isoleucine [extracellular] + Na+ [extracellular] => glycine [extracellular] + isoleucine [cytosol] + Na+ [cytosol]
   Genes: SLC7A6
   Evidence: PMID 14770309, 14770310

804. MAR05829
   glycine [extracellular] + Na+ [extracellular] + ornithine [cytosol] => glycine [cytosol] + Na+ [cytosol] + ornithine [extracellular]
   Genes: SLC7A6
   Evidence: PMID 14770309, 14770310

805. MAR05907
   glycine [cytosol] + lysine [extracellular] => glycine [extracellular] + lysine [cytosol]
   Genes: SLC7A9 and SLC7A6 and SLC3A1
   Evidence: PMID 14770309, 14770310 Closed in the default model.

806. MAR05830
   glycine [extracellular] + histidine [cytosol] + Na+ [extracellular] => glycine [cytosol] + histidine [extracellular] + Na+ [cytosol]
   Genes: SLC7A6
   Evidence: PMID 14770309, 14770310

807. MAR05939
   glycine [cytosol] + ornithine [extracellular] => glycine [extracellular] + ornithine [cytosol]
   Genes: SLC7A9 and SLC7A6 and SLC3A1
   Evidence: PMID 14770309, 14770310 Closed in the default model.

808. MAR06371
   glycine [extracellular] + H+ [extracellular] => glycine [cytosol] + H+ [cytosol]
   Genes: SLC36A1 or SLC36A4 or SLC36A3 or SLC36A2
   Evidence: PMID 12748860 Closed in the default model.

809. MAR07644
   D-alanine [cytosol] + glycine [extracellular] <=> D-alanine [extracellular] + glycine [cytosol]
   Genes: SLC7A10 and SLC3A2

810. MAR07643
   D-alanine [cytosol] + glutamine [extracellular] <=> D-alanine [extracellular] + glutamine [cytosol]
   Genes: SLC7A10 and SLC3A2

811. MAR07645
   D-alanine [extracellular] + H+ [extracellular] => D-alanine [cytosol] + H+ [cytosol]
   Genes: SLC36A1 Closed in the default model.

812. MAR07646
   D-alanine [cytosol] => D-alanine [peroxisome]
   Genes: SLC36A1 Closed in the default model.

813. MAR09190
   D-alanine [extracellular] => D-alanine [cytosol]
   Genes: SLC7A10 and SLC3A2

814. MAR05724
   glutamine [cytosol] + leucine [extracellular] + Na+ [extracellular] => glutamine [extracellular] + leucine [cytosol] + Na+ [cytosol]
   Genes: SLC7A6
   Evidence: PMID 14770309, 14770310

815. MAR05625
   glutamine [extracellular] + leucine [cytosol] + Na+ [extracellular] => glutamine [cytosol] + leucine [extracellular] + Na+ [cytosol]
   Genes: SLC7A6 or SLC7A5
   Evidence: PMID 14770309, 14770310

816. MAR05739
   glutamine [cytosol] + Na+ [extracellular] + proline [extracellular] => glutamine [extracellular] + Na+ [cytosol] + proline [cytosol]
   Genes: SLC7A6
   Evidence: PMID 14770309, 14770310

817. MAR05626
   glutamine [extracellular] + Na+ [extracellular] + proline [cytosol] => glutamine [cytosol] + Na+ [cytosol] + proline [extracellular]
   Genes: SLC7A6 or SLC7A5
   Evidence: PMID 14770309, 14770310

818. MAR05769
   glutamine [cytosol] + Na+ [extracellular] + valine [extracellular] => glutamine [extracellular] + Na+ [cytosol] + valine [cytosol]
   Genes: SLC7A6
   Evidence: PMID 14770309, 14770310

819. MAR05628
   glutamine [extracellular] + Na+ [extracellular] + valine [cytosol] => glutamine [cytosol] + Na+ [cytosol] + valine [extracellular]
   Genes: SLC7A6 or SLC7A5
   Evidence: PMID 14770309, 14770310

820. MAR05784
   glutamine [cytosol] + Na+ [extracellular] + threonine [extracellular] => glutamine [extracellular] + Na+ [cytosol] + threonine [cytosol]
   Genes: SLC7A6 or SLC1A5
   Evidence: PMID 14770309, 14770310

821. MAR05629
   glutamine [extracellular] + Na+ [extracellular] + threonine [cytosol] => glutamine [cytosol] + Na+ [cytosol] + threonine [extracellular]
   Genes: SLC7A6 or SLC1A5
   Evidence: PMID 14770309, 14770310

822. MAR05799
   glutamine [cytosol] + homoserine [extracellular] + Na+ [extracellular] => glutamine [extracellular] + homoserine [cytosol] + Na+ [cytosol]
   Genes: SLC7A6
   Evidence: PMID 14770309, 14770310

823. MAR05630
   glutamine [extracellular] + homoserine [cytosol] + Na+ [extracellular] => glutamine [cytosol] + homoserine [extracellular] + Na+ [cytosol]
   Genes: SLC7A6 or SLC7A5
   Evidence: PMID 14770309, 14770310

824. MAR05814
   glutamine [cytosol] + isoleucine [extracellular] + Na+ [extracellular] => glutamine [extracellular] + isoleucine [cytosol] + Na+ [cytosol]
   Genes: SLC7A6
   Evidence: PMID 14770309, 14770310

825. MAR05631
   glutamine [extracellular] + isoleucine [cytosol] + Na+ [extracellular] => glutamine [cytosol] + isoleucine [extracellular] + Na+ [cytosol]
   Genes: SLC7A6 or SLC7A5
   Evidence: PMID 14770309, 14770310

826. MAR05909
   glutamine [cytosol] + lysine [extracellular] => glutamine [extracellular] + lysine [cytosol]
   Genes: SLC7A9 and SLC7A6 and SLC3A1
   Evidence: PMID 14770309, 14770310 Closed in the default model.

827. MAR05837
   glutamine [extracellular] + lysine [cytosol] + Na+ [extracellular] => glutamine [cytosol] + lysine [extracellular] + Na+ [cytosol]
   Genes: SLC7A6
   Evidence: PMID 14770309, 14770310

828. MAR05941
   glutamine [cytosol] + ornithine [extracellular] => glutamine [extracellular] + ornithine [cytosol]
   Genes: SLC7A9 and SLC7A6 and SLC3A1
   Evidence: PMID 14770309, 14770310 Closed in the default model.

829. MAR05839
   glutamine [extracellular] + Na+ [extracellular] + ornithine [cytosol] => glutamine [cytosol] + Na+ [cytosol] + ornithine [extracellular]
   Genes: SLC7A6
   Evidence: PMID 14770309, 14770310

830. MAR05957
   glutamine [cytosol] + histidine [extracellular] => glutamine [extracellular] + histidine [cytosol]
   Genes: SLC7A9 and SLC7A6 and SLC3A1
   Evidence: PMID 14770309, 14770310 Closed in the default model.

831. MAR05840
   glutamine [extracellular] + histidine [cytosol] + Na+ [extracellular] => glutamine [cytosol] + histidine [extracellular] + Na+ [cytosol]
   Genes: SLC7A6
   Evidence: PMID 14770309, 14770310

832. MAR08733
   D-serine [cytosol] + glutamine [extracellular] <=> D-serine [extracellular] + glutamine [cytosol]
   Genes: SLC7A10 and SLC3A2

833. MAR08734
   D-serine [cytosol] + glycine [extracellular] <=> D-serine [extracellular] + glycine [cytosol]
   Genes: SLC7A10 and SLC3A2

834. MAR09191
   D-serine [extracellular] => D-serine [cytosol]
   Genes: SLC7A10 and SLC3A2

835. MAR07737
   ATP [cytosol] + 3 glycine [cytosol] + H2O [cytosol] => ADP [cytosol] + 3 glycine [extracellular] + H+ [cytosol] + Pi [cytosol]
   Genes: SLC32A1

836. MAR09606
   glycine [extracellular] + H+ [cytosol] + Na+ [extracellular] => glycine [cytosol] + H+ [extracellular] + Na+ [cytosol]
   Genes: SLC38A5

837. MAR05124
   glycine [cytosol] <=> glycine [mitochondria]
   Genes: SLC25A38
   Evidence: PMID 27476175

838. MAR03848
   glycine [cytosol] <=> glycine [peroxisome]

839. Transport of Glycine   via Proton Symport, Reversible, Lysosomal, EC 2.7.1.31
   glycine [lysosome] + H+ [lysosome] <=> glycine [cytosol] + H+ [cytosol]
   Genes: SLC36A1
   Evidence: PMID 11390972, 11959859

840. Secretion of Glycine  via Secretory Vesicle (ATP Driven)
   ATP [cytosol] + glycine [cytosol] + H2O [cytosol] => ADP [cytosol] + glycine [extracellular] + H+ [cytosol] + Pi [cytosol]
   Genes: SLC32A1
   Evidence: PMID 12750892, 15383652

841. MAR09616
   chloride [extracellular] + glycine [extracellular] + Na+ [extracellular] => chloride [cytosol] + glycine [cytosol] + Na+ [cytosol]
   Genes: SLC6A5 or SLC6A9 Closed in the default model.

842. Hydrolysis of Glycylycine for Uptake
   H2O + Glycyl-Glycine <=> 2 glycine  (cytosol)
   Genes: CNDP2 or CNDP1
   Evidence: PMID 6993048, 4652039, 4919261, 20178671, 12473676

843. Hydrolysis of Glycylsarcosine for Uptake
   H2O + Glycylsarcosine <=> glycine + sarcosine  (cytosol)
   Genes: TPP1
   Evidence: PMID 6746633, 4778946, 7171621, 3293467

844. Hydrolysis of Glycylproline
   H2O + L-Prolinylglycine <=> glycine + proline  (cytosol)
   Genes: PEPD
   Evidence: PMID 15552267

845. Hydrolysis of Prolylglycine
   H2O + Glycylproline <=> glycine + proline  (cytosol)
   Genes: PEPD
   Evidence: PMID 14580160, 2317925, 18340504

846. MAR05087
   proline [cytosol] => proline [extracellular]
   Genes: SLC7A2 or SLC7A8 or SLC7A5 or SLC36A1 or SLC7A1 or SLC43A1 or SLC7A7 or SLC7A3 or SLC43A2
   Evidence: PMID 12930836, 16288981, 911815, 10049700, 10574970, 11389679, 11557028, 11564694, 12824232, 14574404 Closed in the default model.

847. MAR05322
   Na+ [extracellular] + proline [extracellular] => Na+ [cytosol] + proline [cytosol]
   Genes: SLC6A7 or SLC6A15 or SLC38A1 or SLC38A2 or SLC38A4 or SLC6A20
   Evidence: PMID 12845534, 10823827, 11452978, 15632147 Closed in the default model.

848. MAR05506
   proline [cytosol] + serine [extracellular] <=> proline [extracellular] + serine [cytosol]
   Genes: SLC7A5
   Evidence: PMID 14770309, 14770310

849. MAR05517
   methionine [cytosol] + proline [extracellular] <=> methionine [extracellular] + proline [cytosol]
   Genes: SLC7A5
   Evidence: PMID 14770309, 14770310

850. MAR05500
   methionine [cytosol] + serine [extracellular] <=> methionine [extracellular] + serine [cytosol]
   Genes: SLC7A5
   Evidence: PMID 14770309, 14770310

851. MAR05512
   methionine [cytosol] + tryptophan [extracellular] <=> methionine [extracellular] + tryptophan [cytosol]
   Genes: SLC7A5
   Evidence: PMID 14770309, 14770310

852. MAR05513
   methionine [cytosol] + phenylalanine [extracellular] <=> methionine [extracellular] + phenylalanine [cytosol]
   Genes: SLC7A5
   Evidence: PMID 14770309, 14770310

853. MAR05514
   methionine [cytosol] + tyrosine [extracellular] <=> methionine [extracellular] + tyrosine [cytosol]
   Genes: SLC7A5
   Evidence: PMID 14770309, 14770310

854. MAR05516
   leucine [cytosol] + methionine [extracellular] <=> leucine [extracellular] + methionine [cytosol]
   Genes: SLC7A5 and SLC3A2
   Evidence: PMID 14770309, 14770310

855. MAR05315
   leucine [extracellular] + Na+ [extracellular] => leucine [cytosol] + Na+ [cytosol]
   Genes: SLC7A2 or SLC6A15 or SLC38A1 or SLC38A2 or SLC38A4 or SLC7A1 or SLC7A3 or SLC3A2 or SLC6A19 or SLC6A14
   Evidence: PMID 12930836, 17322374 Closed in the default model.

856. MAR05085
   leucine [cytosol] => leucine [extracellular]
   Genes: (SLC7A8 and SLC3A2) or SLC7A2 or SLC7A5 or SLC36A1 or SLC7A1 or SLC43A1 or SLC7A7 or SLC7A3 or SLC43A2
   Evidence: PMID 12930836, 16288981, 911815, 10049700, 10574970, 11389679, 11557028, 11564694, 12824232, 14574404 Closed in the default model.

857. MAR05505
   leucine [cytosol] + serine [extracellular] <=> leucine [extracellular] + serine [cytosol]
   Genes: SLC7A5
   Evidence: PMID 14770309, 14770310

858. MAR05526
   leucine [cytosol] + tryptophan [extracellular] <=> leucine [extracellular] + tryptophan [cytosol]
   Genes: SLC7A5
   Evidence: PMID 14770309, 14770310

859. MAR05535
   leucine [cytosol] + phenylalanine [extracellular] <=> leucine [extracellular] + phenylalanine [cytosol]
   Genes: SLC7A5 or ABCA1
   Evidence: PMID 14770309, 14770310

860. MAR05543
   leucine [cytosol] + tyrosine [extracellular] <=> leucine [extracellular] + tyrosine [cytosol]
   Genes: SLC7A5
   Evidence: PMID 14770309, 14770310

861. MAR05557
   leucine [cytosol] + proline [extracellular] <=> leucine [extracellular] + proline [cytosol]
   Genes: SLC7A5
   Evidence: PMID 14770309, 14770310

862. MAR05559
   leucine [cytosol] + valine [extracellular] <=> leucine [extracellular] + valine [cytosol]
   Genes: SLC7A5
   Evidence: PMID 14770309, 14770310

863. MAR05560
   leucine [cytosol] + threonine [extracellular] <=> leucine [extracellular] + threonine [cytosol]
   Genes: SLC7A5
   Evidence: PMID 14770309, 14770310

864. MAR05561
   homoserine [cytosol] + leucine [extracellular] <=> homoserine [extracellular] + leucine [cytosol]
   Genes: SLC7A5
   Evidence: PMID 14770309, 14770310

865. MAR05441
   homoserine [cytosol] <=> homoserine [extracellular]
   Genes: SLC43A1
   Evidence: PMID 12930836, 16288981, 911815, 10049700, 10574970, 11389679, 11557028, 11564694, 12824232, 14574404

866. MAR05510
   homoserine [cytosol] + serine [extracellular] <=> homoserine [extracellular] + serine [cytosol]
   Genes: SLC7A5
   Evidence: PMID 14770309, 14770310

867. MAR05521
   homoserine [cytosol] + methionine [extracellular] <=> homoserine [extracellular] + methionine [cytosol]
   Genes: SLC7A5
   Evidence: PMID 14770309, 14770310

868. MAR05531
   homoserine [cytosol] + tryptophan [extracellular] <=> homoserine [extracellular] + tryptophan [cytosol]
   Genes: SLC7A5 or ABCA1
   Evidence: PMID 14770309, 14770310

869. MAR05540
   homoserine [cytosol] + phenylalanine [extracellular] <=> homoserine [extracellular] + phenylalanine [cytosol]
   Genes: SLC7A5 or ABCA1
   Evidence: PMID 14770309, 14770310

870. MAR05548
   homoserine [cytosol] + tyrosine [extracellular] <=> homoserine [extracellular] + tyrosine [cytosol]
   Genes: SLC7A5
   Evidence: PMID 14770309, 14770310

871. MAR05566
   homoserine [cytosol] + proline [extracellular] <=> homoserine [extracellular] + proline [cytosol]
   Genes: SLC7A5
   Evidence: PMID 14770309, 14770310

872. MAR05573
   homoserine [cytosol] + valine [extracellular] <=> homoserine [extracellular] + valine [cytosol]
   Genes: SLC7A5
   Evidence: PMID 14770309, 14770310

873. MAR05575
   homoserine [cytosol] + threonine [extracellular] <=> homoserine [extracellular] + threonine [cytosol]
   Genes: SLC7A5
   Evidence: PMID 14770309, 14770310

874. MAR05577
   homoserine [cytosol] + isoleucine [extracellular] <=> homoserine [extracellular] + isoleucine [cytosol]
   Genes: SLC7A5
   Evidence: PMID 14770309, 14770310

875. MAR05800
   homoserine [extracellular] + Na+ [extracellular] + serine [cytosol] => homoserine [cytosol] + Na+ [cytosol] + serine [extracellular]
   Genes: SLC7A6
   Evidence: PMID 14770309, 14770310

876. MAR05645
   homoserine [cytosol] + Na+ [extracellular] + serine [extracellular] => homoserine [extracellular] + Na+ [cytosol] + serine [cytosol]
   Genes: SLC7A6 or SLC7A5
   Evidence: PMID 14770309, 14770310

877. MAR05801
   homoserine [extracellular] + methionine [cytosol] + Na+ [extracellular] => homoserine [cytosol] + methionine [extracellular] + Na+ [cytosol]
   Genes: SLC7A6
   Evidence: PMID 14770309, 14770310

878. MAR05660
   homoserine [cytosol] + methionine [extracellular] + Na+ [extracellular] => homoserine [extracellular] + methionine [cytosol] + Na+ [cytosol]
   Genes: SLC7A6 or SLC7A5
   Evidence: PMID 14770309, 14770310

879. MAR05802
   homoserine [extracellular] + Na+ [extracellular] + tryptophan [cytosol] => homoserine [cytosol] + Na+ [cytosol] + tryptophan [extracellular]
   Genes: SLC7A6
   Evidence: PMID 14770309, 14770310

880. MAR05675
   homoserine [cytosol] + Na+ [extracellular] + tryptophan [extracellular] => homoserine [extracellular] + Na+ [cytosol] + tryptophan [cytosol]
   Genes: SLC7A6 or SLC7A5
   Evidence: PMID 14770309, 14770310

881. MAR05803
   homoserine [extracellular] + Na+ [extracellular] + phenylalanine [cytosol] => homoserine [cytosol] + Na+ [cytosol] + phenylalanine [extracellular]
   Genes: SLC7A6
   Evidence: PMID 14770309, 14770310

882. MAR05690
   homoserine [cytosol] + Na+ [extracellular] + phenylalanine [extracellular] => homoserine [extracellular] + Na+ [cytosol] + phenylalanine [cytosol]
   Genes: SLC7A6
   Evidence: PMID 14770309, 14770310

883. MAR05804
   homoserine [extracellular] + Na+ [extracellular] + tyrosine [cytosol] => homoserine [cytosol] + Na+ [cytosol] + tyrosine [extracellular]
   Genes: SLC7A6
   Evidence: PMID 14770309, 14770310

884. MAR05705
   homoserine [cytosol] + Na+ [extracellular] + tyrosine [extracellular] => homoserine [extracellular] + Na+ [cytosol] + tyrosine [cytosol]
   Genes: SLC7A6
   Evidence: PMID 14770309, 14770310

885. MAR05806
   homoserine [extracellular] + leucine [cytosol] + Na+ [extracellular] => homoserine [cytosol] + leucine [extracellular] + Na+ [cytosol]
   Genes: SLC7A6
   Evidence: PMID 14770309, 14770310